Lysine biosynthesis in Staphylococcus aureus subsp. aureus ST772-MRSA-V
Subsystem of 1343064.4 (emmamglass/PATHGENN), a genome-scale metabolic model of Staphylococcus aureus subsp. aureus ST772-MRSA-V. It holds 11 reactions and 15 genes.
The model file names no subsystems; reactions are grouped by the subsystem or pathway that their identifiers have in BiGG, VMH, KEGG or MetaCyc, so a group may be only a fragment of its pathway.
Gene identifiers with a prefix, such as roc:HF520_15070, appear to be sequence matches in KEGG and can belong to other species.

reaction | equation | compartment | EC | gene rule | PMID
N6-Acetyl-LL-2,6-diaminoheptanedioate amidohydrolase | N-acetyl-LL-2,6-diaminopimelate + H2O ⇌ LL-2,6-Diaminopimelate + Acetate | cytosol | 3.5.1.47 | roc:HF520_15070 | -
N-Succinyl-LL-2,6-diaminoheptanedioate amidohydrolase | N-Succinyl-L-2,6-diaminopimelate + H2O ⇌ Succinate + LL-2,6-Diaminopimelate | cytosol | 3.5.1.18 | sau:SA1572 or suf:SARLGA251_18250 | -
LL-2,6-Diaminoheptanedioate 2-epimerase | LL-2,6-Diaminopimelate → meso-2,6-Diaminopimelate | cytosol | 5.1.1.7 | - | -
DAP-decarboxylase | meso-2,6-Diaminopimelate + H+ → L-Lysine + CO2 | cytosol | 4.1.1.20 | mdn:JT25_023180 or sau:SA1232 | -
Udp-N-Acetylmuramoyl-L-Alanyl-D-Glutamate:(L)-Meso-2,6-Diaminoheptanedioate Gamma-Ligase (Adp-Forming) | ATP + meso-2,6-Diaminopimelate + UDP-N-acetylmuramoyl-L-alanyl-D-glutamate → UDP-N-acetylmuramoyl-L-alanyl-D-gamma-glutamyl-meso-2-6-diaminopimelate + ADP + Phosphate + H+ | cytosol | 6.3.2.13 | - | -
UDP-N-acetylmuramoyl-L-alanyl-D-glutamyl-meso-2,6-diaminopimeloyl-D-alanyl-D-alanine synthetase | Ala-Ala + UDP-N-acetylmuramoyl-L-alanyl-D-gamma-glutamyl-meso-2-6-diaminopimelate + ATP ⇌ UDP-N-acetylmuramoyl-L-alanyl-D-glutamyl-6-carboxy-L-lysyl-D-alanyl- D-alanine + ADP + Phosphate + H+ | cytosol | 6.3.2.10, 6.3.2.15 | sam:MW2005 or slac:SKTS_14590 or halk:CUU95_12670 or hmo:HM1_1592 | -
2-Aminoadipic Aminotransferase | L-2-Aminoadipate + 2-Oxoglutarate ⇌ 2-Oxoadipate + L-Glutamate | cytosol | 2.6.1.39 | cad:Curi_c14420 or cazo:G3A45_01270 | -
Acetyl-L,L-diaminopimelate aminotransferase | 2-Oxoglutarate + N-acetyl-LL-2,6-diaminopimelate ⇌ L-Glutamate + L-2-Acetamido-6-oxopimelate | cytosol | 2.6.1.- | sau:SA0902 | -
Acetyl-CoA:L-2,3,4,5-tetrahydrodipicolinate N2-acetyltransferase | tetrahydrodipicolinate + H2O + Acetyl-CoA ⇌ L-2-Acetamido-6-oxopimelate + CoA | cytosol | 2.3.1.89 | sau:SA1229 or wei:EQG49_11605 | -
(S)-2,3,4,5-tetrahydropyridine-2,6-dicarboxylate:NAD(P)+ oxidoreductase | NAD + tetrahydrodipicolinate ⇌ Dihydrodipicolinate + NADH + H+ | cytosol | 1.3.1.26 | sam:MW1284 | -
(S)-2,3,4,5-tetrahydropyridine-2,6-dicarboxylate:NAD(P)+ oxidoreductase | NADP + tetrahydrodipicolinate ⇌ NADPH + H+ + Dihydrodipicolinate | cytosol | 1.3.1.26 | sam:MW1284 | -